Glycine and Serine Metabolism in an organism or community that the file does not name
Subsystem of SRR9222191.asm1 (Gibbons-Lab/2021_microbiome_course_data), a genome-scale metabolic model of an organism or community that the file does not name. It holds 11 reactions and 12 genes.
The model file names no subsystems; reactions are grouped by the subsystem or pathway that their identifiers have in BiGG, VMH, KEGG or MetaCyc, so a group may be only a fragment of its pathway.

1. Alanine glyoxylate aminotransferase  irreversible (AGTi), EC 2.6.1.44
   L-Alanine + Glyoxylate ⇌ Glycine + Pyruvate  (cytosol)
   Genes: k79_35_85

2. Glycine hydroxymethyltransferase, reversible (GHMT2r), EC 2.1.2.1
   L-Serine + 5,6,7,8-Tetrahydrofolate ⇌ Glycine + H2O + 5,10-Methylenetetrahydrofolate  (cytosol)
   Genes: k79_62_13

3. (S)-alpha-hydroxyglutarate dehydrogenase (AHGDx), EC 1.1.1.272, 1.1.1.399
   (S)-2-Hydroxyglutarate + Nicotinamide adenine dinucleotide ⇌ 2-Oxoglutarate + H+ + Nicotinamide adenine dinucleotide - reduced  (cytosol)

4. Glycerate kinase (GLYCK2), EC 2.7.1.165, 2.7.1.31
   ATP + (R)-Glycerate → D-Glycerate 2-phosphate + ADP + H+  (cytosol)
   Genes: k79_139_202

5. Phosphoglycerate dehydrogenase (PGCD), EC 1.1.1.95
   3-Phospho-D-glycerate + Nicotinamide adenine dinucleotide → 3-Phosphohydroxypyruvate + H+ + Nicotinamide adenine dinucleotide - reduced  (cytosol)
   Genes: k79_51_3

6. Phosphoserine transaminase (PSERT), EC 2.6.1.52
   3-Phosphohydroxypyruvate + L-Glutamate → 2-Oxoglutarate + O-Phospho-L-serine  (cytosol)
   Genes: k79_35_85

7. Phosphoserine phosphatase (L-serine) (PSP_L), EC 3.1.3.3
   H2O + O-Phospho-L-serine → Phosphate + L-Serine  (cytosol)
   Genes: k79_112_38 or k79_22_2 or k79_35_50 or k79_47_52

8. L-serine deaminase (SERD_L), EC 4.3.1.15, 4.3.1.17, 4.3.1.19
   L-Serine → Ammonium + Pyruvate  (cytosol)
   Genes: k79_132_26 or k79_63_15

9. Sarcosine oxidase (SARCOX), EC 1.5.3.1
   H2O + O2 + Sarcosine → Formaldehyde + Glycine + Hydrogen peroxide  (cytosol)
   Genes: k79_60_15

10. D-serine deaminase (SERD_D), EC 4.3.1.18
   D-Serine → Ammonium + Pyruvate  (cytosol)
   Genes: k79_132_26

11. L-threonine dehydrogenase (THRD), EC 1.1.1.103
   Nicotinamide adenine dinucleotide + L-Threonine → L-2-Amino-3-oxobutanoate + H+ + Nicotinamide adenine dinucleotide - reduced  (cytosol)
   Genes: k79_41_18

Genes: k79_35_85, k79_62_13, k79_139_202, k79_51_3, k79_112_38, k79_22_2, k79_35_50, k79_47_52, k79_60_15, k79_132_26, k79_63_15, k79_41_18